# Glycerophospholipid metabolism - Acinetobacter sp. C26M
KEGG pathway accz00564
Organism: Acinetobacter sp. C26M
Derived from the reference map by orthology, which does not show that the pathway is active here.
Only part of this genome's gene assignments is listed here.
Class: Metabolism > Lipid metabolism

Reactions:
sn-Glycerol 3-phosphate => 1-Acyl-sn-glycerol 3-phosphate. sn-Glycerol 3-phosphate + Acyl-CoA <=> 1-Acyl-sn-glycerol 3-phosphate + CoA (R00851, EC 2.3.1.15). Catalysed by glycerol-3-phosphate O-acyltransferase: plsB (NDN11_01950).
